A KEGG organism pathway
Organism: Ehrlichia chaffeensis Heartland (Prokaryotes > Bacteria > Alphaproteobacteria > Ehrlichia)
Derived from the reference map by orthology, which does not show that the pathway is active here.

Reaction sequence 1 (genes listed for only part of it):
1. Sulfur-carrier protein => Adenylyl-[sulfur-carrier protein]. Reaction R07459. No gene is listed for this step.
2. Adenylyl-[sulfur-carrier protein] => Thiocarboxy-[sulfur-carrier protein]. Reaction R07461. No gene is listed for this step.
3. New starting compound: Glycine => Iminoglycine. Glycine + Oxygen <=> Iminoglycine + Hydrogen peroxide (R07463, EC 1.4.3.19). Catalysed by glycine oxidase: ECHHL_0388.
4. 1-Deoxy-D-xylulose 5-phosphate + Iminoglycine + Thiocarboxy-[sulfur-carrier protein] => 2-[(2R,5Z)-2-Carboxy-4-methylthiazol-5(2H)-ylidene]ethyl phosphate. 1-Deoxy-D-xylulose 5-phosphate + Iminoglycine + Thiocarboxy-[sulfur-carrier protein] <=> 2-[(2R,5Z)-2-Carboxy-4-methylthiazol-5(2H)-ylidene]ethyl phosphate + Sulfur-carrier protein + 2 H2O (R10247, EC 2.8.1.10). Catalysed by thiazole synthase: ECHHL_0171.
5. 2-[(2R,5Z)-2-Carboxy-4-methylthiazol-5(2H)-ylidene]ethyl phosphate => 2-(2-Carboxy-4-methylthiazol-5-yl)ethyl phosphate. Reaction R09977. No gene is listed for this step.
6. New starting compound: Aminoimidazole ribotide => 4-Amino-2-methyl-5-(phosphooxymethyl)pyrimidine. Aminoimidazole ribotide + S-Adenosyl-L-methionine <=> 4-Amino-2-methyl-5-(phosphooxymethyl)pyrimidine + 5'-Deoxyadenosine + L-Methionine + Formate + CO (R03472, EC 4.1.99.17). Catalysed by phosphomethylpyrimidine synthase: thiC (ECHHL_0709).
7. 4-Amino-2-methyl-5-(phosphooxymethyl)pyrimidine => 4-Amino-5-hydroxymethyl-2-methylpyrimidine diphosphate. ATP + 4-Amino-2-methyl-5-(phosphooxymethyl)pyrimidine <=> ADP + 4-Amino-5-hydroxymethyl-2-methylpyrimidine diphosphate (R04509, EC 2.7.4.7). Catalysed by hydroxymethylpyrimidine/phosphomethylpyrimidine kinase: thiD (ECHHL_0810).
8. 4-Amino-5-hydroxymethyl-2-methylpyrimidine diphosphate + 2-(2-Carboxy-4-methylthiazol-5-yl)ethyl phosphate => Thiamin monophosphate. 4-Amino-5-hydroxymethyl-2-methylpyrimidine diphosphate + 2-(2-Carboxy-4-methylthiazol-5-yl)ethyl phosphate <=> Thiamin monophosphate + Diphosphate + CO2 (R10712, EC 2.5.1.3). Catalysed by thiamine-phosphate pyrophosphorylase: thiE (ECHHL_0790).
9. Thiamin monophosphate => Thiamin diphosphate. ATP + Thiamin monophosphate <=> ADP + Thiamin diphosphate (R00617, EC 2.7.4.16). Catalysed by thiamine-monophosphate kinase: thiL (ECHHL_0462).

Reaction sequence 2 (genes listed for only part of it):
1. 5-(2-Hydroxyethyl)-4-methylthiazole => 4-Methyl-5-(2-phosphooxyethyl)thiazole. Reaction R04448. No gene is listed for this step.
2. New starting compound: 4-Amino-5-hydroxymethyl-2-methylpyrimidine => 4-Amino-2-methyl-5-(phosphooxymethyl)pyrimidine. ATP + 4-Amino-5-hydroxymethyl-2-methylpyrimidine <=> ADP + 4-Amino-2-methyl-5-(phosphooxymethyl)pyrimidine (R03471, EC 2.7.1.49). Catalysed by hydroxymethylpyrimidine/phosphomethylpyrimidine kinase: thiD.
3. 4-Amino-2-methyl-5-(phosphooxymethyl)pyrimidine => 4-Amino-5-hydroxymethyl-2-methylpyrimidine diphosphate. Reaction R04509 (thiD), as in step 7 of reaction sequence 1.
4. 4-Amino-5-hydroxymethyl-2-methylpyrimidine diphosphate + 4-Methyl-5-(2-phosphooxyethyl)thiazole => Thiamin monophosphate. 4-Amino-5-hydroxymethyl-2-methylpyrimidine diphosphate + 4-Methyl-5-(2-phosphooxyethyl)thiazole <=> Diphosphate + Thiamin monophosphate (R03223, EC 2.5.1.3). Catalysed by thiamine-phosphate pyrophosphorylase: thiE.

Further reactions:
* Thiamin diphosphate => Thiamin triphosphate. Thiamin diphosphate + ADP <=> Thiamin triphosphate + AMP (R11319, EC 2.7.4.3). Catalysed by adenylate kinase: ECHHL_0368.
* [Enzyme]-cysteine + L-Cysteine => [Enzyme]-S-sulfanylcysteine. [Enzyme]-cysteine + L-Cysteine <=> [Enzyme]-S-sulfanylcysteine + L-Alanine (R07460, EC 2.8.1.7). Catalysed by cysteine desulfurase: ECHHL_0552, iscS (ECHHL_0553).

The pathway described above: Thiamine metabolism - Ehrlichia chaffeensis Heartland
KEGG pathway echa00730
Class: Metabolism > Metabolism of cofactors and vitamins
